Aminoacyl-tRNA biosynthesis - Campylobacter fetus subsp. testudinum 03-427
KEGG pathway camp00970
Organism: Campylobacter fetus subsp. testudinum 03-427 (Prokaryotes > Bacteria > Campylobacterota > Campylobacter)
Derived from the reference map by orthology, which does not show that the pathway is active here.
Class: Genetic Information Processing > Translation

## Reactions
- L-Tyrosine => L-Tyrosyl-tRNA(Tyr). ATP + L-Tyrosine + tRNA(Tyr) <=> AMP + Diphosphate + L-Tyrosyl-tRNA(Tyr) (R02918, EC 6.1.1.1). Catalysed by tyrosyl-tRNA synthetase: tyrS (CFT03427_1182).
- L-Alanine => L-Alanyl-tRNA. ATP + L-Alanine + tRNA(Ala) <=> AMP + Diphosphate + L-Alanyl-tRNA (R03038, EC 6.1.1.7). Catalysed by alanyl-tRNA synthetase: alaS (CFT03427_1008).
- L-Arginine => L-Arginyl-tRNA(Arg). ATP + L-Arginine + tRNA(Arg) <=> AMP + Diphosphate + L-Arginyl-tRNA(Arg) (R03646, EC 6.1.1.19). Catalysed by arginyl-tRNA synthetase: argS (CFT03427_1398).
- L-Asparaginyl-tRNA(Asn) => L-Aspartyl-tRNA(Asn). L-Asparaginyl-tRNA(Asn) + L-Glutamate + Orthophosphate + ADP <=> L-Aspartyl-tRNA(Asn) + L-Glutamine + ATP + H2O (R04212, EC 6.3.5.6). Catalysed by aspartyl-tRNA(Asn)/glutamyl-tRNA(Gln) amidotransferase subunit A: gatA (CFT03427_0614); aspartyl-tRNA(Asn)/glutamyl-tRNA(Gln) amidotransferase subunit B: gatB (CFT03427_0764); aspartyl-tRNA(Asn)/glutamyl-tRNA(Gln) amidotransferase subunit C: gatC (CFT03427_1124).
- L-Cysteine => L-Cysteinyl-tRNA(Cys). ATP + L-Cysteine + tRNA(Cys) <=> AMP + Diphosphate + L-Cysteinyl-tRNA(Cys) (R03650, EC 6.1.1.16). Catalysed by cysteinyl-tRNA synthetase: cysS (CFT03427_0778).
- L-Glutamate => L-Glutamyl-tRNA(Gln). ATP + L-Glutamate + tRNA(Gln) <=> AMP + Diphosphate + L-Glutamyl-tRNA(Gln) (R03651, EC 6.1.1.24). Catalysed by nondiscriminating glutamyl-tRNA synthetase: gltX1 (CFT03427_0111).
- Glutaminyl-tRNA => L-Glutamyl-tRNA(Gln). Glutaminyl-tRNA + L-Glutamate + Orthophosphate + ADP <=> L-Glutamyl-tRNA(Gln) + L-Glutamine + ATP + H2O (R03905, EC 6.3.5.7). Catalysed by aspartyl-tRNA(Asn)/glutamyl-tRNA(Gln) amidotransferase subunit A: gatA; aspartyl-tRNA(Asn)/glutamyl-tRNA(Gln) amidotransferase subunit B: gatB; aspartyl-tRNA(Asn)/glutamyl-tRNA(Gln) amidotransferase subunit C: gatC.
- Glycine => Glycyl-tRNA(Gly). ATP + Glycine + tRNA(Gly) <=> AMP + Diphosphate + Glycyl-tRNA(Gly) (R03654, EC 6.1.1.14). Catalysed by glycyl-tRNA synthetase alpha chain: glyQ (CFT03427_1026); glycyl-tRNA synthetase beta chain: glyS (CFT03427_0820).
- L-Histidine => L-Histidyl-tRNA(His). ATP + L-Histidine + tRNA(His) <=> AMP + Diphosphate + L-Histidyl-tRNA(His) (R03655, EC 6.1.1.21). Catalysed by histidyl-tRNA synthetase: hisZ (CFT03427_0378), hisS (CFT03427_0890).
- L-Isoleucine => L-Isoleucyl-tRNA(Ile). ATP + L-Isoleucine + tRNA(Ile) <=> AMP + Diphosphate + L-Isoleucyl-tRNA(Ile) (R03656, EC 6.1.1.5). Catalysed by isoleucyl-tRNA synthetase: ileS (CFT03427_0613).
- L-Leucine => L-Leucyl-tRNA. ATP + L-Leucine + tRNA(Leu) <=> AMP + Diphosphate + L-Leucyl-tRNA (R03657, EC 6.1.1.4). Catalysed by leucyl-tRNA synthetase: leuS (CFT03427_0721).
- L-Lysine => L-Lysyl-tRNA. ATP + L-Lysine + tRNA(Lys) <=> AMP + Diphosphate + L-Lysyl-tRNA (R03658, EC 6.1.1.6). Catalysed by lysyl-tRNA synthetase, class II: lysS (CFT03427_1120).
- L-Methionine => L-Methionyl-tRNA. ATP + L-Methionine + tRNA(Met) <=> AMP + Diphosphate + L-Methionyl-tRNA (R03659, EC 6.1.1.10). Catalysed by methionyl-tRNA synthetase: metS (CFT03427_0788).
- L-Methionyl-tRNA + 10-Formyltetrahydrofolate <=> Tetrahydrofolate + N-Formylmethionyl-tRNA (R03940, EC 2.1.2.9). Catalysed by methionyl-tRNA formyltransferase: fmt (CFT03427_1494), CFT03427_1556.
- L-Phenylalanine => L-Phenylalanyl-tRNA(Phe). ATP + L-Phenylalanine + tRNA(Phe) <=> AMP + Diphosphate + L-Phenylalanyl-tRNA(Phe) (R03660, EC 6.1.1.20). Catalysed by phenylalanyl-tRNA synthetase alpha chain: pheS (CFT03427_1231); phenylalanyl-tRNA synthetase beta chain: pheT (CFT03427_1230).
- L-Proline => L-Prolyl-tRNA(Pro). ATP + L-Proline + tRNA(Pro) <=> AMP + Diphosphate + L-Prolyl-tRNA(Pro) (R03661, EC 6.1.1.15). Catalysed by prolyl-tRNA synthetase: proS (CFT03427_0680).
- L-Serine => L-Seryl-tRNA(Ser). ATP + L-Serine + tRNA(Ser) <=> AMP + Diphosphate + L-Seryl-tRNA(Ser) (R03662, EC 6.1.1.11). Catalysed by seryl-tRNA synthetase: serS (CFT03427_1307).
- L-Threonine => L-Threonyl-tRNA(Thr). ATP + L-Threonine + tRNA(Thr) <=> AMP + Diphosphate + L-Threonyl-tRNA(Thr) (R03663, EC 6.1.1.3). Catalysed by threonyl-tRNA synthetase: thrS (CFT03427_1654).
- L-Tryptophan => L-Tryptophanyl-tRNA(Trp). ATP + L-Tryptophan + tRNA(Trp) <=> AMP + Diphosphate + L-Tryptophanyl-tRNA(Trp) (R03664, EC 6.1.1.2). Catalysed by tryptophanyl-tRNA synthetase: trpS (CFT03427_1306).
- L-Valine => L-Valyl-tRNA(Val). ATP + L-Valine + tRNA(Val) <=> AMP + Diphosphate + L-Valyl-tRNA(Val) (R03665, EC 6.1.1.9). Catalysed by valyl-tRNA synthetase: valS (CFT03427_0953).
- L-Aspartate => L-Aspartyl-tRNA(Asp). tRNA(Asp) + L-Aspartate + ATP <=> L-Aspartyl-tRNA(Asp) + Diphosphate + AMP (R05577, EC 6.1.1.12). Catalysed by aspartyl-tRNA synthetase: aspS (CFT03427_1174).
- L-Glutamate => L-Glutamyl-tRNA(Glu). tRNA(Glu) + L-Glutamate + ATP <=> L-Glutamyl-tRNA(Glu) + Diphosphate + AMP (R05578, EC 6.1.1.17, 6.1.1.24). Catalysed by glutamyl-tRNA synthetase: gltX2 (CFT03427_1519); nondiscriminating glutamyl-tRNA synthetase: gltX1.
- L-Serine => L-Seryl-tRNA(Sec). ATP + L-Serine + tRNA(Sec) <=> AMP + Diphosphate + L-Seryl-tRNA(Sec) (R08218, EC 6.1.1.11). Catalysed by seryl-tRNA synthetase: serS.
- L-Seryl-tRNA(Sec) => L-Selenocysteinyl-tRNA(Sec). L-Seryl-tRNA(Sec) + Selenophosphoric acid <=> L-Selenocysteinyl-tRNA(Sec) + Orthophosphate (R08219, EC 2.9.1.1). Catalysed by L-seryl-tRNA(Ser) seleniumtransferase: selA (CFT03427_1505).

## Other genes on the map
- CFT03427_0159: tRNA-Ala [K14218]
- CFT03427_0596: tRNA-Ala [K14218]
- CFT03427_1732: tRNA-Ala [K14218]
- CFT03427_1031: tRNA-Arg [K14219]
- CFT03427_1276: tRNA-Arg [K14219]
- CFT03427_1635: tRNA-Arg [K14219]
- CFT03427_1636: tRNA-Arg [K14219]
- CFT03427_0215: tRNA-Asn [K14220]
- CFT03427_1418: tRNA-Asn [K14220]
- CFT03427_0602: tRNA-Asp [K14221]
- CFT03427_0606: tRNA-Asp [K14221]
- CFT03427_1729: tRNA-Cys [K14222]
- CFT03427_1415: tRNA-Gln [K14223]
- CFT03427_0604: tRNA-Glu [K14224]
- CFT03427_0608: tRNA-Glu [K14224]
- CFT03427_1624: tRNA-Glu [K14224]
- CFT03427_0887: tRNA-Gly [K14225]
- CFT03427_1292: tRNA-Gly [K14225]
- CFT03427_1731: tRNA-Gly [K14225]
- CFT03427_1637: tRNA-His [K14226]
- CFT03427_0511: tRNA-Ile [K14227]
- CFT03427_0646: tRNA-Leu [K14228]
- CFT03427_1259: tRNA-Leu [K14228]
- CFT03427_1634: tRNA-Leu [K14228]
- CFT03427_1730: tRNA-Leu [K14228]
- CFT03427_0600: tRNA-Lys [K14229]
- CFT03427_0603: tRNA-Lys [K14229]
- CFT03427_0607: tRNA-Lys [K14229]
- CFT03427_1206: tRNA-Met [K14230]
- CFT03427_1416: tRNA-Met [K14230]
- CFT03427_1709: tRNA-Met [K14230]
- CFT03427_1321: tRNA-Phe [K14231]
- CFT03427_1638: tRNA-Pro [K14232]
- CFT03427_0147: tRNA-Ser [K14233]
- CFT03427_1296: tRNA-Ser [K14233]
- CFT03427_1727: tRNA-Ser [K14233]
- CFT03427_1291: tRNA-Thr [K14234]
- CFT03427_1294: tRNA-Thr [K14234]
- CFT03427_1288: tRNA-Trp [K14235]
- CFT03427_1293: tRNA-Tyr [K14236]
- CFT03427_0601: tRNA-Val [K14237]
- CFT03427_0605: tRNA-Val [K14237]
- CFT03427_1659: tRNA-Val [K14237]
